Arginine biosynthesis - Paenarthrobacter sp. YJN-5
KEGG pathway payj00220
Organism: Paenarthrobacter sp. YJN-5 (Prokaryotes > Bacteria > Actinomycetota > Paenarthrobacter)
Derived from the reference map by orthology, which does not show that the pathway is active here.
Only part of this genome's gene assignments is listed here.
Class: Metabolism > Amino acid metabolism

## Ornithine biosynthesis, glutamate => ornithine (module M00028, complete in this genome)
(1) L-Glutamate => N-Acetyl-L-glutamate. Acetyl-CoA + L-Glutamate <=> CoA + N-Acetyl-L-glutamate (R00259, EC 2.3.1.1). Catalysed by glutamate N-acetyltransferase / amino-acid N-acetyltransferase: argJ (HMI59_13725).
(2) N-Acetyl-L-glutamate => N-Acetyl-L-glutamate 5-phosphate. ATP + N-Acetyl-L-glutamate <=> ADP + N-Acetyl-L-glutamate 5-phosphate (R02649, EC 2.7.2.8). Catalysed by acetylglutamate kinase: argB (HMI59_13720).
(3) N-Acetyl-L-glutamate 5-phosphate => N-Acetyl-L-glutamate 5-semialdehyde. Reaction R03443.
(4) N-Acetyl-L-glutamate 5-semialdehyde => N-Acetylornithine. Reaction R02283.
(5) N-Acetylornithine => L-Ornithine. N-Acetylornithine + H2O <=> Acetate + L-Ornithine (R00669, EC 3.5.1.16). Catalysed by acetylornithine deacetylase: HMI59_24835. Alternatively: N-Acetylornithine + L-Glutamate <=> L-Ornithine + N-Acetyl-L-glutamate (R02282, EC 2.3.1.35). Catalysed by glutamate N-acetyltransferase / amino-acid N-acetyltransferase: argJ.

## Ornithine-ammonia cycle (module M00978, partly present)
(1) Ammonia => L-Glutamine. Reaction R00253.
(2) L-Glutamine => Carbamoyl phosphate. 2 ATP + L-Glutamine + HCO3- + H2O <=> 2 ADP + Orthophosphate + L-Glutamate + Carbamoyl phosphate (R00575, EC 6.3.5.5). Catalysed by carbamoyl-phosphate synthase large subunit: carB (HMI59_10535); carbamoyl-phosphate synthase small subunit: carA (HMI59_10530).
(3) Carbamoyl phosphate => L-Citrulline. Carbamoyl phosphate + L-Ornithine <=> Orthophosphate + L-Citrulline (R01398, EC 2.1.3.3). Catalysed by ornithine carbamoyltransferase: argF (HMI59_13710).
(4) L-Citrulline => N-(L-Arginino)succinate. Reaction R01954.
(5) N-(L-Arginino)succinate => L-Arginine. N-(L-Arginino)succinate <=> Fumarate + L-Arginine (R01086, EC 4.3.2.1). Catalysed by argininosuccinate lyase: argH (HMI59_13695).
(6) L-Arginine => CO2 + Ammonia. Reaction R13308.

## Further reactions
* N-Acetyl-L-citrulline => L-Citrulline. N-Acetyl-L-citrulline + H2O <=> Acetate + L-Citrulline (R09107, EC 3.5.1.16). Catalysed by acetylornithine deacetylase: HMI59_24835.
* L-Glutamate <=> Ammonia. L-Glutamate + NAD+ + H2O <=> 2-Oxoglutarate + Ammonia + NADH + H+ (R00243, EC 1.4.1.2). Catalysed by glutamate dehydrogenase: HMI59_19210.
* L-Glutamate <=> Ammonia. L-Glutamate + NADP+ + H2O <=> 2-Oxoglutarate + Ammonia + NADPH + H+ (R00248, EC 1.4.1.4). Catalysed by glutamate dehydrogenase (NADP+): gdhA (HMI59_04560).
* L-Glutamine => Ammonia. L-Glutamine + H2O <=> L-Glutamate + Ammonia (R00256, EC 3.5.1.2, 6.3.5.5). Catalysed by carbamoyl-phosphate synthase large subunit: carB; carbamoyl-phosphate synthase small subunit: carA; phosphoribosylformylglycinamidine synthase subunit PurQ / glutaminase: purQ (HMI59_18335).
* Urea => Ammonia + HCO3-. Urea + 2 H2O <=> HCO3- + 2 Ammonia (R13420, EC 3.5.1.5). Catalysed by urease subunit alpha: ureC (HMI59_20085).
* 2-Oxoglutarate => L-Glutamate. L-Aspartate + 2-Oxoglutarate <=> Oxaloacetate + L-Glutamate (R00355, EC 2.6.1.1). Catalysed by aspartate aminotransferase: HMI59_06020.

## Modules complete in this genome
* Ornithine biosynthesis, glutamate => ornithine (M00028)
